Glycine and Serine Metabolism in Alistipes putredinis DSM 17216
Subsystem of EMBL GEMs Alistipes putredinis DSM 17216, a genome-scale metabolic model of Alistipes putredinis DSM 17216. It holds 8 reactions and 9 genes.
The model file names no subsystems; reactions are grouped by the subsystem or pathway that their identifiers have in BiGG, VMH, KEGG or MetaCyc, so a group may be only a fragment of its pathway.

reaction | equation | compartment | EC | gene rule | PMID
D-serine dehydrogenase | Nicotinamide adenine dinucleotide phosphate + D-Serine ⇌ 2-Aminomalonate semialdehyde + H+ + Nicotinamide adenine dinucleotide phosphate - reduced | cytosol | - | ALIPUT_RS08645 | -
L-serine dehydrogenase | Nicotinamide adenine dinucleotide phosphate + L-Serine ⇌ 2-Aminomalonate semialdehyde + H+ + Nicotinamide adenine dinucleotide phosphate - reduced | cytosol | 1.1.1.276 | ALIPUT_RS08645 | -
Phosphoglycerate dehydrogenase | 3-Phospho-D-glycerate + Nicotinamide adenine dinucleotide → 3-Phosphohydroxypyruvate + H+ + Nicotinamide adenine dinucleotide - reduced | cytosol | 1.1.1.95 | ALIPUT_RS07375 | -
Phosphoserine transaminase | 3-Phosphohydroxypyruvate + L-Glutamate → 2-Oxoglutarate + O-Phospho-L-serine | cytosol | 2.6.1.52 | serC | -
Phosphoserine phosphatase (L-serine) | H2O + O-Phospho-L-serine → Phosphate + L-Serine | cytosol | 3.1.3.3 | serB | -
Glycine hydroxymethyltransferase, reversible | L-Serine + 5,6,7,8-Tetrahydrofolate ⇌ Glycine + H2O + 5,10-Methylenetetrahydrofolate | cytosol | 2.1.2.1 | glyA | -
Glycine C-acetyltransferase | Acetyl-CoA + Glycine ⇌ L-2-Amino-3-oxobutanoate + Coenzyme A | cytosol | 2.3.1.37 | kbl or ALIPUT_RS03900 | -
L-serine deaminase | L-Serine → Ammonium + Pyruvate | cytosol | 4.3.1.19 | ALIPUT_RS07330 or ALIPUT_RS09835 | -